One subsystem of MicrobacteriumCGR1_model (morganerobert/MEMOTE-scores-Microbacterium-sp.CGR1-Acidithiobacillus-ferroxidans), a genome-scale metabolic model of an organism or community that the file does not name: 3 reactions and 4 genes.
The model file names no subsystems; reactions are grouped by the subsystem or pathway that their identifiers have in BiGG, VMH, KEGG or MetaCyc, so a group may be only a fragment of its pathway.

1. Carbamoyl-phosphate synthase (ammonia), EC 6.3.4.16
   2 ATP + CO2 + H2O + Ammonium → 2 ADP + Carbamoyl phosphate + 3 H+ + Phosphate  (cytosol)
   Genes: AKG07_04015 and AKG07_04020

2. Urea carboxylase, EC 6.3.4.6
   ATP + Bicarbonate + Urea ⇌ ADP + Allophanate + H+ + Phosphate  (cytosol)
   Genes: AKG07_14935

3. Allophanate hydrolase, EC 3.5.1.54
   Allophanate + H2O + 3 H+ → 2 CO2 + 2 Ammonium  (cytosol)
   Genes: AKG07_14930

Genes: AKG07_14930, AKG07_04015, AKG07_04020, AKG07_14935

Subsystem: Nitrogen metabolism